Pathway: Porphyrin metabolism - Wolbachia endosymbiont of Howardula sp. HA_SPA
KEGG pathway wenh00860
Organism: Wolbachia endosymbiont of Howardula sp. HA_SPA (Prokaryotes > Bacteria > Alphaproteobacteria > Wolbachia)
Projected from a reference pathway through KEGG orthologs, so not all of it need apply to this organism.
Only part of this genome's gene assignments is listed here.
Class: Metabolism > Metabolism of cofactors and vitamins

Heme biosynthesis, plants and bacteria, glutamate => heme (module M00121, partly present):
1) L-Glutamate => L-Glutamyl-tRNA(Glu). tRNA(Glu) + L-Glutamate + ATP <=> L-Glutamyl-tRNA(Glu) + Diphosphate + AMP (R05578, EC 6.1.1.17). Catalysed by glutamyl-tRNA synthetase: gltX (MC061_01510), gltX (MC061_01725).
2) L-Glutamyl-tRNA(Glu) => (S)-4-Amino-5-oxopentanoate. Reaction R04109.
3) (S)-4-Amino-5-oxopentanoate => 5-Aminolevulinate. Reaction R02272.
4) 5-Aminolevulinate => Porphobilinogen. 2 5-Aminolevulinate <=> Porphobilinogen + 2 H2O (R00036, EC 4.2.1.24). Catalysed by porphobilinogen synthase: hemB (MC061_01970).
5) Porphobilinogen => Hydroxymethylbilane. 4 Porphobilinogen + H2O <=> Hydroxymethylbilane + 4 Ammonia (R00084, EC 2.5.1.61). Catalysed by hydroxymethylbilane synthase: hemC (MC061_02250).
6) Hydroxymethylbilane => Uroporphyrinogen III. Reaction R03165.
7) Uroporphyrinogen III => Coproporphyrinogen III. Uroporphyrinogen III <=> Coproporphyrinogen III + 4 CO2 (R03197, EC 4.1.1.37). Catalysed by uroporphyrinogen decarboxylase: hemE (MC061_00250).
8) Coproporphyrinogen III => Protoporphyrinogen IX. Coproporphyrinogen III + Oxygen <=> Protoporphyrinogen IX + 2 CO2 + 2 H2O (R03220, EC 1.3.3.3). Catalysed by coproporphyrinogen III oxidase: hemF (MC061_00835).
9) Protoporphyrinogen IX => Protoporphyrin. Protoporphyrinogen IX + 3 Acceptor <=> Protoporphyrin + 3 Reduced acceptor (R12605, EC 1.3.99.-). Catalysed by protoporphyrinogen IX oxidase: hemJ (MC061_02040).
10) Protoporphyrin => Heme. Protoporphyrin + Fe2+ <=> Heme + 2 H+ (R00310, EC 4.98.1.1). Catalysed by protoporphyrin/coproporphyrin ferrochelatase: hemH (MC061_00750).

Further reactions:
Coproporphyrin III => Fe-coproporphyrin III. Fe-coproporphyrin III + 2 H+ <=> Coproporphyrin III + Fe2+ (R11329, EC 4.99.1.9). Catalysed by protoporphyrin/coproporphyrin ferrochelatase: hemH.
Glycine => 5-Aminolevulinate. Succinyl-CoA + Glycine <=> 5-Aminolevulinate + CoA + CO2 (R00830, EC 2.3.1.37). Catalysed by 5-aminolevulinate synthase: hemA (MC061_00665).
Uroporphyrinogen I => Coproporphyrinogen I. Uroporphyrinogen I <=> Coproporphyrinogen I + 4 CO2 (R04972, EC 4.1.1.37). Catalysed by uroporphyrinogen decarboxylase: hemE.
